180_genome (pavan-kumar-s/community_modelling): oleate beta-oxidation (isomerase-dependent, yeast)
Organism: an organism or community that the file does not name
5 reactions and 1 gene.

1. acyl-CoA oxidase (octadecanoyl-CoA), peroxisomal, EC 1.3.3.6
   H+ + O2 + strcoa => H2O2 + (2E)-Octadecenoyl-CoA  (cytosol)
   Genes: NODE_1_789821_790867

2. acyl-CoA oxidase (hexadecanoyl-CoA), peroxisomal, EC 1.3.3.6
   O2 + Palmitoyl-CoA => H2O2 + (2E)-Hexadecenoyl-CoA  (cytosol)
   Genes: NODE_1_789821_790867

3. acyl-CoA oxidase, EC 1.3.3.6
   O2 + Myristoyl-CoA => H2O2 + (2E)-Tetradecenoyl-CoA  (cytosol)
   Genes: NODE_1_789821_790867

4. acyl-CoA oxidase (dodecanoyl-CoA), peroxisomal, EC 1.3.3.6
   O2 + Lauroyl-CoA => H2O2 + (2E)-Dodecenoyl-CoA  (cytosol)
   Genes: NODE_1_789821_790867

5. acyl-CoA oxidase (decanoyl-CoA), peroxisomal, EC 1.3.3.6
   O2 + Decanoyl-CoA => H2O2 + (2E)-Decenoyl-CoA  (cytosol)
   Genes: NODE_1_789821_790867